One subsystem of AGORA2 Escherichia coli KTE221, a genome-scale metabolic model of Escherichia coli KTE221, version 2.01: 10 reactions and 6 genes.

1. N-Acetyl-D-galactosaminyl-(N-acetylneuraminyl)-D-galactosyl-D-glucosylceramide Hydrolase
   N-Acetyl-D-galactosaminyl-1,4-beta-N-acetylneuraminyl-2,3-alpha-D- galactosyl-1,4-beta-D-glucosylceramide + H2O <-> N-acetylneuraminate + GA2  (cytosol)
   Genes: WP_000871517.1

2. (N-Acetylneuraminyl)-D-galactosyl-D-glucosylceramide hydrolase
   beta-D-Galactosyl-1,4-beta-D-glucosylceramide + N-acetylneuraminate <-> alpha-N-acetylneuraminosyl-(2->3)-beta-D-galactosyl-(1->4)-beta-D-glucosylceramide(1-) + H2O  (cytosol)
   Genes: WP_000871517.1

3. beta-D-Galactosyl-1,4-beta-D-glucosylceramide galactohydrolase
   beta-D-Galactosyl-1,4-beta-D-glucosylceramide + H2O <-> D-Galactose + D-glucosyl-N-acylsphingosine  (cytosol)
   Genes: A17G_RS15610

4. beta-D-Galactosyl-1,4-beta-D-glucosylceramide galactohydrolase
   beta-D-Galactosyl-1,4-beta-D-glucosylceramide + H2O <-> beta D-Galactose + D-glucosyl-N-acylsphingosine  (cytosol)
   Genes: A17G_RS15610

5. Sialidase, Cytosol (Neu2)
   N-acetylneuraminosyl-D-galactosyl-N-acetyl-D-galactosaminyl-(N-acetylneuraminosyl)-D-galactosyl-D-glucosylceramide dianion + H2O -> N-acetylneuraminate + ganglioside GM1  (cytosol)
   Genes: WP_000871517.1

6. Serine C-Palmitoyltransferase, EC 2.3.1.50
   H+ + Palmitoyl-CoA (n-C16:0CoA) + L-serine -> (2S)-1-hydroxy-3-oxooctadecan-2-aminium + CO2 + CoA  (cytosol)
   Genes: WP_000184821.1

7. S-Adenosyl-L-Methionine:Methylethanolamine Phosphate N-Methyltransferase, EC 2.1.1.103
   N-methylethanolaminium phosphate(1-) + S-Adenosyl-L-methionine <-> Phosphodimethylethanolamine + S-Adenosyl-L-homocysteine + 2 H+  (cytosol)
   Genes: WP_001392890.1

8. S-Adenosyl-L-Methionine:Phosphodimethylethanolamine N-Methyltransferase, EC 2.1.1.103
   Phosphodimethylethanolamine + S-Adenosyl-L-methionine <-> S-Adenosyl-L-homocysteine + choline phosphate(1-)  (cytosol)
   Genes: WP_001392890.1

9. Sphingomyelin Phosphodiesterase, EC 3.1.4.12
   H2O + sphingomyelin betaine -> choline phosphate(1-) + N-acylsphingosine + H+  (cytosol)
   Genes: A17G_RS17090

10. Sphingomyelin Synthase (Homo Sapiens)
   N-acylsphingosine + Phosphatidylcholine -> diglyceride + sphingomyelin betaine  (cytosol)
   Genes: WP_000461657.1

Genes: WP_000871517.1, A17G_RS15610, A17G_RS17090, WP_000184821.1, WP_000461657.1, WP_001392890.1

Subsystem: Sphingolipid metabolism